Transport of unknown mechanism in an organism or community that the file does not name
Subsystem of SRR9220809.asm1 (Gibbons-Lab/2021_microbiome_course_data), a genome-scale metabolic model of an organism or community that the file does not name. It holds 7 reactions.
The model file names no subsystems; reactions are grouped by the subsystem or pathway that their identifiers have in BiGG, VMH, KEGG or MetaCyc, so a group may be only a fragment of its pathway.

1. Acetamide transport, extracellular (ADtr)
   Acetamide [extracellular space] => Acetamide [cytosol]

2. Release of biotin across the basolatral membrane (BTNTe)
   Biotin [cytosol] <=> Biotin [extracellular space]

3. DHPt
   4,5-dihydroxy-2,3-pentanedione [cytosol] => 4,5-dihydroxy-2,3-pentanedione [extracellular space]

4. IBTOLt
   Isobutanol [cytosol] => Isobutanol [extracellular space]

5. Transport of (R)-Pantothenate (PNTOte)
   (R)-Pantothenate [extracellular space] <=> (R)-Pantothenate [cytosol]

6. Succinate transport via diffusion (SUCCt)
   Succinate [extracellular space] <=> Succinate [cytosol]

7. Thiamine transprot (passive - red blood cell) (THMtrbc)
   Thiamin [extracellular space] <=> Thiamin [cytosol]